Biosynthesis of secondary metabolites - Natronomonas halophila (part 1 of 2)
KEGG pathway nho01110
Organism: Natronomonas halophila (Prokaryotes > Archaea > Methanobacteriota > Natronomonas)
The steps and any description are KEGG's general ones. This genome's genes are matched to them by orthology.
Only part of this genome's gene assignments is listed here.
Class: Pathway map

Valine/isoleucine biosynthesis, pyruvate => valine / 2-oxobutanoate => isoleucine (module M00019, complete in this genome)
1) Pyruvate <=> (S)-2-Acetolactate. (S)-2-Acetolactate + CO2 <=> 2 Pyruvate (R00226, EC 2.2.1.6). Catalysed by acetolactate synthase I/III small subunit: ilvN (HWV23_16400).
2) (S)-2-Acetolactate <=> 3-Hydroxy-3-methyl-2-oxobutanoic acid (R05071, EC 1.1.1.86). Catalysed by ketol-acid reductoisomerase: ilvC (HWV23_16395).
3) 3-Hydroxy-3-methyl-2-oxobutanoic acid <=> (R)-2,3-Dihydroxy-3-methylbutanoate. (R)-2,3-Dihydroxy-3-methylbutanoate + NADP+ <=> 3-Hydroxy-3-methyl-2-oxobutanoic acid + NADPH + H+ (R04440, EC 1.1.1.86). Catalysed by ketol-acid reductoisomerase: ilvC.
* Alternative to steps 2-3: (S)-2-Acetolactate => (R)-2,3-Dihydroxy-3-methylbutanoate. (R)-2,3-Dihydroxy-3-methylbutanoate + NADP+ <=> (S)-2-Acetolactate + NADPH + H+ (R04439, EC 1.1.1.86). Catalysed by ketol-acid reductoisomerase: ilvC.
4) (R)-2,3-Dihydroxy-3-methylbutanoate <=> 3-Methyl-2-oxobutanoic acid. (R)-2,3-Dihydroxy-3-methylbutanoate <=> 3-Methyl-2-oxobutanoic acid + H2O (R04441, EC 4.2.1.9). Catalysed by dihydroxy-acid dehydratase: ilvD (HWV23_00250).
5) 3-Methyl-2-oxobutanoic acid <=> L-Valine. L-Valine + 2-Oxoglutarate <=> 3-Methyl-2-oxobutanoic acid + L-Glutamate (R01214, EC 2.6.1.42). Catalysed by branched-chain amino acid aminotransferase: HWV23_06285, HWV23_12625.
6) New starting compound: 2-Oxobutanoate <=> (S)-2-Aceto-2-hydroxybutanoate. Pyruvate + 2-Oxobutanoate <=> (S)-2-Aceto-2-hydroxybutanoate + CO2 (R08648, EC 2.2.1.6). Catalysed by acetolactate synthase I/III small subunit: ilvN.
7) (S)-2-Aceto-2-hydroxybutanoate <=> (R)-3-Hydroxy-3-methyl-2-oxopentanoate (R05069, EC 1.1.1.86). Catalysed by ketol-acid reductoisomerase: ilvC.
8) (R)-3-Hydroxy-3-methyl-2-oxopentanoate <=> (R)-2,3-Dihydroxy-3-methylpentanoate. (R)-2,3-Dihydroxy-3-methylpentanoate + NADP+ <=> (R)-3-Hydroxy-3-methyl-2-oxopentanoate + NADPH + H+ (R05068, EC 1.1.1.86). Catalysed by ketol-acid reductoisomerase: ilvC.
9) (R)-2,3-Dihydroxy-3-methylpentanoate <=> (S)-3-Methyl-2-oxopentanoic acid. (R)-2,3-Dihydroxy-3-methylpentanoate <=> (S)-3-Methyl-2-oxopentanoic acid + H2O (R05070, EC 4.2.1.9). Catalysed by dihydroxy-acid dehydratase: ilvD.
10) (S)-3-Methyl-2-oxopentanoic acid <=> L-Isoleucine. L-Isoleucine + 2-Oxoglutarate <=> (S)-3-Methyl-2-oxopentanoic acid + L-Glutamate (R02199, EC 2.6.1.42). Catalysed by branched-chain amino acid aminotransferase: HWV23_06285, HWV23_12625.

Histidine biosynthesis, PRPP => histidine (module M00026, complete in this genome)
1) 5-Phospho-alpha-D-ribose 1-diphosphate <=> 1-(5-Phospho-D-ribosyl)-ATP. Reaction R01071.
2) 1-(5-Phospho-D-ribosyl)-ATP <=> Phosphoribosyl-AMP. 1-(5-Phospho-D-ribosyl)-ATP + H2O <=> Phosphoribosyl-AMP + Diphosphate (R04035, EC 3.6.1.31). Catalysed by phosphoribosyl-ATP pyrophosphohydrolase: hisE (HWV23_07625).
3) Phosphoribosyl-AMP <=> 5-(5-Phospho-D-ribosylaminoformimino)-1-(5-phosphoribosyl)-imidazole-4-carboxamide. Phosphoribosyl-AMP + H2O <=> 5-(5-Phospho-D-ribosylaminoformimino)-1-(5-phosphoribosyl)-imidazole-4-carboxamide (R04037, EC 3.5.4.19). Catalysed by phosphoribosyl-AMP cyclohydrolase: hisI (HWV23_06155).
4) 5-(5-Phospho-D-ribosylaminoformimino)-1-(5-phosphoribosyl)-imidazole-4-carboxamide <=> N-(5'-Phospho-D-1'-ribulosylformimino)-5-amino-1-(5''-phospho-D-ribosyl)-4-imidazolecarboxamide. Reaction R04640.
5) N-(5'-Phospho-D-1'-ribulosylformimino)-5-amino-1-(5''-phospho-D-ribosyl)-4-imidazolecarboxamide <=> D-erythro-1-(Imidazol-4-yl)glycerol 3-phosphate. N-(5'-Phospho-D-1'-ribulosylformimino)-5-amino-1-(5''-phospho-D-ribosyl)-4-imidazolecarboxamide + L-Glutamine <=> D-erythro-1-(Imidazol-4-yl)glycerol 3-phosphate + 1-(5'-Phosphoribosyl)-5-amino-4-imidazolecarboxamide + L-Glutamate (R04558, EC 4.3.2.10). Catalysed by imidazole glycerol-phosphate synthase subunit HisF: hisF (HWV23_04660); imidazole glycerol-phosphate synthase subunit HisH: hisH (HWV23_06725).
6) D-erythro-1-(Imidazol-4-yl)glycerol 3-phosphate <=> 3-(Imidazol-4-yl)-2-oxopropyl phosphate. D-erythro-1-(Imidazol-4-yl)glycerol 3-phosphate <=> 3-(Imidazol-4-yl)-2-oxopropyl phosphate + H2O (R03457, EC 4.2.1.19). Catalysed by imidazoleglycerol-phosphate dehydratase: hisB (HWV23_05840).
7) 3-(Imidazol-4-yl)-2-oxopropyl phosphate <=> L-Histidinol phosphate. Reaction R03243.
8) L-Histidinol phosphate <=> L-Histidinol. L-Histidinol phosphate + H2O <=> L-Histidinol + Orthophosphate (R03013, EC 3.1.3.15). Catalysed by histidinol-phosphatase (PHP family): HWV23_07490.
9) L-Histidinol <=> L-Histidinal. L-Histidinol + NAD+ <=> L-Histidinal + NADH + H+ (R03012, EC 1.1.1.23). Catalysed by histidinol dehydrogenase: hisD (HWV23_03855).
10) L-Histidinal <=> L-Histidine. L-Histidinal + H2O + NAD+ <=> L-Histidine + NADH + H+ (R01163, EC 1.1.1.23). Catalysed by histidinol dehydrogenase: hisD.

C5 isoprenoid biosynthesis, mevalonate pathway, archaea (module M00849, complete in this genome)
1) Acetyl-CoA <=> Acetoacetyl-CoA. 2 Acetyl-CoA <=> CoA + Acetoacetyl-CoA (R00238, EC 2.3.1.16, 2.3.1.9). Catalysed by acetyl-CoA C-acetyltransferase: HWV23_01085, HWV23_05045, HWV23_15115, HWV23_16210; acetyl-CoA acyltransferase: HWV23_03875, HWV23_05830, HWV23_12645.
2) Acetoacetyl-CoA + Acetyl-CoA <=> (S)-3-Hydroxy-3-methylglutaryl-CoA. (S)-3-Hydroxy-3-methylglutaryl-CoA + CoA <=> Acetyl-CoA + H2O + Acetoacetyl-CoA (R01978, EC 2.3.3.10). Catalysed by hydroxymethylglutaryl-CoA synthase: HWV23_03075, HWV23_16205.
3) (S)-3-Hydroxy-3-methylglutaryl-CoA <=> (R)-Mevalonate. (R)-Mevalonate + CoA + 2 NADP+ <=> (S)-3-Hydroxy-3-methylglutaryl-CoA + 2 NADPH + 2 H+ (R02082, EC 1.1.1.34). Catalysed by hydroxymethylglutaryl-CoA reductase (NADPH): HWV23_05615, hmgA (HWV23_13980).
4) (R)-Mevalonate <=> (R)-5-Phosphomevalonate. ATP + (R)-Mevalonate <=> ADP + (R)-5-Phosphomevalonate (R02245, EC 2.7.1.36). Catalysed by mevalonate kinase: mvk (HWV23_00005).
5) (R)-5-Phosphomevalonate <=> trans-Anhydromevalonate 5-phosphate. Reaction R12894.
6) trans-Anhydromevalonate 5-phosphate <=> Isopentenyl phosphate. Reaction R12895.
* Alternative to steps 5-6: (R)-5-Phosphomevalonate <=> Isopentenyl phosphate. (R)-5-Phosphomevalonate + ATP <=> Isopentenyl phosphate + ADP + Orthophosphate + CO2 (R10561, EC 4.1.1.99). Catalysed by phosphomevalonate decarboxylase: HWV23_04855.
7) From the product of step 3: (R)-Mevalonate <=> (R)-Mevalonate 3-phosphate. Reaction R10779.
8) (R)-Mevalonate 3-phosphate <=> (R)-Mevalonate 3,5-bisphosphate. Reaction R10780.
9) (R)-Mevalonate 3,5-bisphosphate <=> Isopentenyl phosphate. Reaction R10781.
10) Isopentenyl phosphate <=> Isopentenyl diphosphate. ATP + Isopentenyl phosphate <=> ADP + Isopentenyl diphosphate (R10093, EC 2.7.4.26). Catalysed by isopentenyl phosphate kinase: HWV23_00010.
11) Isopentenyl diphosphate <=> Dimethylallyl diphosphate (R01123, EC 5.3.3.2). Catalysed by isopentenyl-diphosphate Delta-isomerase: HWV23_00495.

Tryptophan biosynthesis, chorismate => tryptophan (module M00023, complete in this genome)
1) Chorismate <=> Anthranilate. Chorismate + Ammonia <=> Anthranilate + Pyruvate + H2O (R00985, EC 4.1.3.27). Catalysed by anthranilate synthase component I: HWV23_12615; anthranilate synthase component II: HWV23_12620. Alternatively: Chorismate + L-Glutamine <=> Anthranilate + Pyruvate + L-Glutamate (R00986, EC 4.1.3.27). Catalysed by anthranilate synthase component I: HWV23_12615; anthranilate synthase component II: HWV23_12620.
2) Anthranilate <=> N-(5-Phospho-D-ribosyl)anthranilate. Reaction R01073.
3) N-(5-Phospho-D-ribosyl)anthranilate <=> 1-(2-Carboxyphenylamino)-1-deoxy-D-ribulose 5-phosphate. Reaction R03509.
4) 1-(2-Carboxyphenylamino)-1-deoxy-D-ribulose 5-phosphate <=> Indoleglycerol phosphate. 1-(2-Carboxyphenylamino)-1-deoxy-D-ribulose 5-phosphate <=> Indoleglycerol phosphate + CO2 + H2O (R03508, EC 4.1.1.48). Catalysed by indole-3-glycerol phosphate synthase: HWV23_11570.
5) Indoleglycerol phosphate <=> L-Tryptophan. L-Serine + Indoleglycerol phosphate <=> L-Tryptophan + D-Glyceraldehyde 3-phosphate + H2O (R02722, EC 4.2.1.20). Catalysed by tryptophan synthase alpha chain: HWV23_11580; tryptophan synthase beta chain: trpB (HWV23_11575), trpB (HWV23_16620).

Leucine biosynthesis, 2-oxoisovalerate => 2-oxoisocaproate (module M00432, complete in this genome)
1) 3-Methyl-2-oxobutanoic acid + Acetyl-CoA <=> alpha-Isopropylmalate. alpha-Isopropylmalate + CoA <=> Acetyl-CoA + 3-Methyl-2-oxobutanoic acid + H2O (R01213, EC 2.3.3.13). Catalysed by 2-isopropylmalate synthase: HWV23_16410.
2) alpha-Isopropylmalate <=> (2R,3S)-3-Isopropylmalate. alpha-Isopropylmalate <=> 2-Isopropylmaleate + H2O (R03968, EC 4.2.1.33). Catalysed by 3-isopropylmalate/(R)-2-methylmalate dehydratase large subunit: leuC (HWV23_16385); 3-isopropylmalate/(R)-2-methylmalate dehydratase small subunit: leuD (HWV23_16380). Then: (2R,3S)-3-Isopropylmalate <=> 2-Isopropylmaleate + H2O (R04001, EC 4.2.1.33). Catalysed by 3-isopropylmalate/(R)-2-methylmalate dehydratase large subunit: leuC; 3-isopropylmalate/(R)-2-methylmalate dehydratase small subunit: leuD.
3) (2R,3S)-3-Isopropylmalate => 4-Methyl-2-oxopentanoate. (2R,3S)-3-Isopropylmalate + NAD+ <=> (2S)-2-Isopropyl-3-oxosuccinate + NADH + H+ (R04426, EC 1.1.1.85). Catalysed by 3-isopropylmalate dehydrogenase: HWV23_16375. Then: 4-Methyl-2-oxopentanoate + CO2 <=> (2S)-2-Isopropyl-3-oxosuccinate (R01652). Non-enzymatic.

C10-C20 isoprenoid biosynthesis, bacteria (module M00364, complete in this genome)
1) Dimethylallyl diphosphate + Isopentenyl diphosphate <=> Geranyl diphosphate. Dimethylallyl diphosphate + Isopentenyl diphosphate <=> Diphosphate + Geranyl diphosphate (R01658, EC 2.5.1.1). Catalysed by geranylgeranyl diphosphate synthase, type I: HWV23_00915, HWV23_06430, HWV23_13495.
2) Geranyl diphosphate + Isopentenyl diphosphate <=> trans,trans-Farnesyl diphosphate. Geranyl diphosphate + Isopentenyl diphosphate <=> Diphosphate + trans,trans-Farnesyl diphosphate (R02003, EC 2.5.1.10). Catalysed by geranylgeranyl diphosphate synthase, type I: HWV23_00915, HWV23_06430, HWV23_13495.
3) trans,trans-Farnesyl diphosphate + Isopentenyl diphosphate <=> Geranylgeranyl diphosphate. trans,trans-Farnesyl diphosphate + Isopentenyl diphosphate <=> Diphosphate + Geranylgeranyl diphosphate (R02061, EC 2.5.1.29). Catalysed by geranylgeranyl diphosphate synthase, type I: HWV23_00915, HWV23_06430, HWV23_13495.

Glyoxylate cycle (module M00012, complete in this genome)
1) Acetyl-CoA + Oxaloacetate <=> Citrate. Reaction R00351.
2) Citrate <=> cis-Aconitate. Citrate <=> cis-Aconitate + H2O (R01325, EC 4.2.1.3). Catalysed by aconitate hydratase: HWV23_08285.
3) cis-Aconitate <=> Isocitrate. Isocitrate <=> cis-Aconitate + H2O (R01900, EC 4.2.1.3). Catalysed by aconitate hydratase: HWV23_08285.
4) Isocitrate <=> Glyoxylate. Reaction R00479.
5) Acetyl-CoA + Glyoxylate => (S)-Malate. Reaction R00472 or R00473 then R10612.
6) (S)-Malate <=> Oxaloacetate. (S)-Malate + NAD+ <=> Oxaloacetate + NADH + H+ (R00342, EC 1.1.1.37). Catalysed by malate dehydrogenase: HWV23_08970.

Cysteine biosynthesis, serine => cysteine (module M00021, complete in this genome)
1) L-Serine <=> O-Acetyl-L-serine. L-Serine + Acetyl-CoA <=> O-Acetyl-L-serine + CoA (R00586, EC 2.3.1.30). Catalysed by serine O-acetyltransferase: cysE (HWV23_16000).
2) O-Acetyl-L-serine + Hydrogen sulfide <=> L-Cysteine. O-Acetyl-L-serine + Hydrogen sulfide <=> L-Cysteine + Acetate (R00897, EC 2.5.1.47). Catalysed by cysteine synthase: HWV23_00760.

Heme biosynthesis, archaea, siroheme => heme (module M00847, complete in this genome)
1) Siroheme <=> 12,18-Didecarboxysiroheme. Siroheme <=> 12,18-Didecarboxysiroheme + 2 CO2 (R12000, EC 4.1.1.111). Catalysed by siroheme decarboxylase: HWV23_03140, HWV23_14060.
2) 12,18-Didecarboxysiroheme <=> Fe-coproporphyrin III. Reaction R12001.
3) Fe-coproporphyrin III <=> Heme. Fe-coproporphyrin III + 2 Hydrogen peroxide <=> Heme + 2 CO2 + 4 H2O (R11522, EC 1.3.98.5). Catalysed by hydrogen peroxide-dependent heme synthase: HWV23_13550.

Lysine biosynthesis, DAP aminotransferase pathway, aspartate => lysine (module M00527, partly present)
1) L-Aspartate <=> 4-Phospho-L-aspartate. Reaction R00480.
2) 4-Phospho-L-aspartate <=> L-Aspartate 4-semialdehyde. L-Aspartate 4-semialdehyde + Orthophosphate + NADP+ <=> 4-Phospho-L-aspartate + NADPH + H+ (R02291, EC 1.2.1.11). Catalysed by aspartate-semialdehyde dehydrogenase: asd (HWV23_03670).
3) L-Aspartate 4-semialdehyde <=> (2S,4S)-4-Hydroxy-2,3,4,5-tetrahydrodipicolinate. L-Aspartate 4-semialdehyde + Pyruvate <=> (2S,4S)-4-Hydroxy-2,3,4,5-tetrahydrodipicolinate + H2O (R10147, EC 4.3.3.7). Catalysed by 4-hydroxy-tetrahydrodipicolinate synthase: HWV23_12890.
4) (2S,4S)-4-Hydroxy-2,3,4,5-tetrahydrodipicolinate <=> 2,3,4,5-Tetrahydrodipicolinate. 2,3,4,5-Tetrahydrodipicolinate + NAD+ + H2O <=> (2S,4S)-4-Hydroxy-2,3,4,5-tetrahydrodipicolinate + NADH + H+ (R04198, EC 1.17.1.8). Catalysed by 4-hydroxy-tetrahydrodipicolinate reductase: dapB (HWV23_12895). Alternatively: 2,3,4,5-Tetrahydrodipicolinate + NADP+ + H2O <=> (2S,4S)-4-Hydroxy-2,3,4,5-tetrahydrodipicolinate + NADPH + H+ (R04199, EC 1.17.1.8). Catalysed by 4-hydroxy-tetrahydrodipicolinate reductase: dapB.
5) 2,3,4,5-Tetrahydrodipicolinate <=> LL-2,6-Diaminoheptanedioate. Reaction R07613.
6) LL-2,6-Diaminoheptanedioate <=> meso-2,6-Diaminoheptanedioate. Reaction R02735.
7) meso-2,6-Diaminoheptanedioate <=> L-Lysine. meso-2,6-Diaminoheptanedioate <=> L-Lysine + CO2 (R00451, EC 4.1.1.20). Catalysed by diaminopimelate decarboxylase: lysA (HWV23_12910).

Siroheme biosynthesis, glutamyl-tRNA => siroheme (module M00846, partly present)
1) L-Glutamyl-tRNA(Glu) <=> (S)-4-Amino-5-oxopentanoate. Reaction R04109.
2) (S)-4-Amino-5-oxopentanoate <=> 5-Aminolevulinate. 5-Aminolevulinate <=> (S)-4-Amino-5-oxopentanoate (R02272, EC 5.4.3.8). Catalysed by glutamate-1-semialdehyde 2,1-aminomutase: HWV23_06500.
3) 5-Aminolevulinate <=> Porphobilinogen. 2 5-Aminolevulinate <=> Porphobilinogen + 2 H2O (R00036, EC 4.2.1.24). Catalysed by porphobilinogen synthase: hemB (HWV23_06460).
4) Porphobilinogen <=> Hydroxymethylbilane. 4 Porphobilinogen + H2O <=> Hydroxymethylbilane + 4 Ammonia (R00084, EC 2.5.1.61). Catalysed by hydroxymethylbilane synthase: hemC (HWV23_06120).
5) Hydroxymethylbilane <=> Uroporphyrinogen III. Hydroxymethylbilane <=> Uroporphyrinogen III + H2O (R03165, EC 4.2.1.75). Catalysed by uroporphyrinogen-III synthase: HWV23_06110.
6) Uroporphyrinogen III <=> Precorrin 2. 2 S-Adenosyl-L-methionine + Uroporphyrinogen III <=> 2 S-Adenosyl-L-homocysteine + Precorrin 2 (R03194, EC 2.1.1.107). Catalysed by uroporphyrin-III C-methyltransferase: cobA (HWV23_06115).
7) Precorrin 2 <=> Sirohydrochlorin. Reaction R03947.
8) Sirohydrochlorin <=> Siroheme. Reaction R02864.

Ornithine-ammonia cycle (module M00978, partly present)
1) Ammonia <=> L-Glutamine. ATP + L-Glutamate + Ammonia <=> ADP + Orthophosphate + L-Glutamine (R00253, EC 6.3.1.2). Catalysed by glutamine synthetase: glnA (HWV23_06715).
2) L-Glutamine <=> Carbamoyl phosphate. 2 ATP + L-Glutamine + HCO3- + H2O <=> 2 ADP + Orthophosphate + L-Glutamate + Carbamoyl phosphate (R00575, EC 6.3.5.5). Catalysed by carbamoyl-phosphate synthase large subunit: carB (HWV23_00280); carbamoyl-phosphate synthase small subunit: carA (HWV23_00485).
3) Carbamoyl phosphate <=> L-Citrulline. Carbamoyl phosphate + L-Ornithine <=> Orthophosphate + L-Citrulline (R01398, EC 2.1.3.3). Catalysed by ornithine carbamoyltransferase: argF (HWV23_08485).
4) L-Citrulline <=> N-(L-Arginino)succinate. Reaction R01954.
5) N-(L-Arginino)succinate <=> L-Arginine. N-(L-Arginino)succinate <=> Fumarate + L-Arginine (R01086, EC 4.3.2.1). Catalysed by argininosuccinate lyase: argH (HWV23_08520).
6) L-Arginine <=> CO2 + Ammonia. Reaction R13308.

Phenylalanine biosynthesis, chorismate => phenylpyruvate => phenylalanine (module M00024, partly present)
1) Chorismate <=> Prephenate (R01715, EC 5.4.99.5). Catalysed by chorismate mutase: HWV23_01380.
2) Prephenate <=> Phenylpyruvate. Prephenate <=> Phenylpyruvate + H2O + CO2 (R01373, EC 4.2.1.51). Catalysed by prephenate dehydratase: pheA (HWV23_09885).
3) Phenylpyruvate <=> L-Phenylalanine. L-Phenylalanine + 2-Oxoglutarate <=> Phenylpyruvate + L-Glutamate (R00694, EC 2.6.1.1). Catalysed by aspartate aminotransferase: HWV23_05405, HWV23_09085.

Threonine biosynthesis, aspartate => homoserine => threonine (module M00018, partly present)
1) L-Aspartate <=> 4-Phospho-L-aspartate. Reaction R00480.
2) 4-Phospho-L-aspartate <=> L-Aspartate 4-semialdehyde. Reaction R02291 (asd), as in step 2 of module M00527.
3) L-Aspartate 4-semialdehyde <=> L-Homoserine. Reaction R01773 or R01775.
4) L-Homoserine <=> O-Phospho-L-homoserine. ATP + L-Homoserine <=> ADP + O-Phospho-L-homoserine (R01771, EC 2.7.1.39). Catalysed by homoserine kinase: HWV23_03105.
5) O-Phospho-L-homoserine <=> L-Threonine. O-Phospho-L-homoserine + H2O <=> L-Threonine + Orthophosphate (R01466, EC 4.2.3.1). Catalysed by threonine synthase: HWV23_09255, HWV23_13030.

dTDP-L-Rha biosynthesis, Glc-1P => dTDP-L-Rha (module M00793, partly present)
1) D-Glucose 1-phosphate <=> dTDP-glucose. dTTP + D-Glucose 1-phosphate <=> Diphosphate + dTDP-glucose (R02328, EC 2.7.7.24). Catalysed by glucose-1-phosphate thymidylyltransferase: HWV23_13315, HWV23_14210, HWV23_14265, HWV23_14335, HWV23_16455; UDP-N-acetylglucosamine diphosphorylase / glucose-1-phosphate thymidylyltransferase / UDP-N-acetylgalactosamine diphosphorylase / glucosamine-1-phosphate N-acetyltransferase / galactosamine-1-phosphate N-acetyltransferase: HWV23_16335.
2) dTDP-glucose <=> dTDP-4-oxo-6-deoxy-D-glucose. dTDP-glucose <=> dTDP-4-oxo-6-deoxy-D-glucose + H2O (R06513, EC 4.2.1.46). Catalysed by dTDP-glucose 4,6-dehydratase: HWV23_14245, rfbB (HWV23_14270).
3) dTDP-4-oxo-6-deoxy-D-glucose <=> dTDP-4-dehydro-beta-L-rhamnose. Reaction R06514.
4) dTDP-4-dehydro-beta-L-rhamnose <=> dTDP-L-rhamnose. Reaction R02777.

Further reactions
* 3-Oxo-OPC8-CoA <=> OPC6-CoA. OPC6-CoA + Acetyl-CoA <=> CoA + 3-Oxo-OPC8-CoA (R07891, EC 2.3.1.16). Catalysed by acetyl-CoA acyltransferase: HWV23_03875, HWV23_05830, HWV23_12645.
* 3-Oxo-OPC6-CoA <=> OPC4-CoA. OPC4-CoA + Acetyl-CoA <=> CoA + 3-Oxo-OPC6-CoA (R07895, EC 2.3.1.16). Catalysed by acetyl-CoA acyltransferase: HWV23_03875, HWV23_05830, HWV23_12645.
* 3-Oxo-OPC4-CoA <=> (+)-7-Isojasmonic acid CoA. (+)-7-Isojasmonic acid CoA + Acetyl-CoA <=> CoA + 3-Oxo-OPC4-CoA (R07899, EC 2.3.1.16). Catalysed by acetyl-CoA acyltransferase: HWV23_03875, HWV23_05830, HWV23_12645.
* Isochorismate <=> 2-Succinyl-5-enolpyruvyl-6-hydroxy-3-cyclohexene-1-carboxylate. Isochorismate + 2-Oxoglutarate <=> 2-Succinyl-5-enolpyruvyl-6-hydroxy-3-cyclohexene-1-carboxylate + CO2 (R08165, EC 2.2.1.9). Catalysed by 2-succinyl-5-enolpyruvyl-6-hydroxy-3-cyclohexene-1-carboxylate synthase: menD (HWV23_04460).
* 2-Succinylbenzoate <=> 2-Succinylbenzoyl-CoA. ATP + 2-Succinylbenzoate + CoA <=> AMP + Diphosphate + 2-Succinylbenzoyl-CoA (R04030, EC 6.2.1.26). Catalysed by o-succinylbenzoate---CoA ligase: menE (HWV23_04435).
* 2-Phosphoglycolate <=> Glycolate. 2-Phosphoglycolate + H2O <=> Glycolate + Orthophosphate (R01334, EC 3.1.3.18). Catalysed by phosphoglycolate phosphatase: HWV23_15205.
* Glycine <=> Ammonia. Glycine + Tetrahydrofolate + NAD+ <=> 5,10-Methylenetetrahydrofolate + Ammonia + CO2 + NADH + H+ (R01221, EC 1.4.1.27). Catalysed by glycine cleavage system P protein (glycine dehydrogenase) subunit 1: gcvPA (HWV23_03925); glycine cleavage system P protein (glycine dehydrogenase) subunit 2: gcvPB (HWV23_03920); dihydrolipoyl dehydrogenase: lpdA (HWV23_09575); glycine cleavage system H protein: gcvH (HWV23_16720).
* D-Ribulose 5-phosphate <=> L-3,4-Dihydroxybutan-2-one 4-phosphate. D-Ribulose 5-phosphate <=> L-3,4-Dihydroxybutan-2-one 4-phosphate + Formate (R07281, EC 4.1.99.12). Catalysed by 3,4-dihydroxy 2-butanone 4-phosphate synthase: ribB (HWV23_06555).
* FMN <=> FAD. ATP + FMN <=> Diphosphate + FAD (R00161, EC 2.7.7.2). Catalysed by FAD synthetase: HWV23_04775.
* D-Mannose 6-phosphate <=> D-Mannose 1-phosphate (R01818, EC 5.4.2.8). Catalysed by phosphomannomutase / phosphoglucomutase: glmM (HWV23_06165).
